Path2Models BMID000000141138: Aminoacyl-tRNA biosynthesis
Organism: Haloquadratum walsbyi (strain DSM 16790 / HBSQ001)
25 reactions and 49 genes.
The model assigns no subsystems; reactions are grouped by the KEGG pathway of their KEGG reaction, so a group may be only a fragment of its pathway. Arrows are two-way because the pipeline did not curate directions.

reaction | equation | compartment | EC | gene rule | PMID
MNXR55176_i: L-Cysteine:tRNA(Cys) ligase (AMP-forming) | H(+) + ATP + L-cysteine zwitterion + tRNA(Cys) <-> diphosphate(3-) + AMP + L-cysteinyl-tRNA(Cys) | intracellular | 6.1.1.16 | cysS [HQ1654A] or MetaCyc_GJSR_695_MONOMER | -
MNXR48752_i: L-glutamate:tRNA(Glu) ligase (AMP-forming) | ATP + L-glutamate + tRNA(Glu) <-> diphosphate(3-) + AMP + L-glutamyl-tRNA(Glu) | intracellular | 6.1.1.17, 6.1.1.24 | HQ_RS09645 [HQ2888A] or MetaCyc_GJSR_1995_MONOMER | -
MNXR59559_i: Glu-tRNA(Gln):L-glutamine amido-ligase(ADP-forming) | H2O + ATP + L-glutamine zwitterion + L-glutamyl-tRNA(Glu) <-> 2 H(+) + ADP + L-glutamate + Gln-tRNA(Gln) + phosphate | intracellular | 6.3.5.7 | gatB [HQ1266A] or HQ_RS03540 [HQ1687A] or gatC [HQ1688A] or gatE [HQ2468A] or gatD [HQ2776A] or MetaCyc_GJSR_283_MONOMER or MetaCyc_GJSR_728_MONOMER or MetaCyc_GJSR_1559_MONOMER or MetaCyc_GJSR_1880_MONOMER | -
MNXR35885_i: L-Glutamine:tRNA(Gln) ligase (AMP-forming) | H(+) + diphosphate(3-) + AMP + Gln-tRNA(Gln) <-> ATP + L-glutamine zwitterion + tRNA(Gln) | intracellular | 6.1.1.18 | - | -
MNXR36000_i: Asp-tRNA(Asn):L-glutamine amido-ligase (ADP-forming) | H2O + ATP + L-glutamine zwitterion + L-aspartyl-tRNA(Asn) <-> 2 H(+) + ADP + L-glutamate + Asn-tRNA(Asn) + phosphate | intracellular | 6.3.5.6 | gatB [HQ1266A] or HQ_RS03540 [HQ1687A] or gatC [HQ1688A] or MetaCyc_GJSR_1559_MONOMER or MetaCyc_GJSR_1880_MONOMER | -
MNXR48605_i: L-Asparagine:tRNA(Asn) ligase (AMP-forming) | H(+) + diphosphate(3-) + AMP + Asn-tRNA(Asn) <-> L-asparagine zwitterion + ATP + tRNA(Asn) | intracellular | 6.1.1.22 | - | -
MNXR48604_i: L-Aspartate:tRNAAsp ligase (AMP-forming) | ATP + L-aspartate(1-) + tRNA(Asn) <-> diphosphate(3-) + AMP + L-aspartyl-tRNA(Asn) | intracellular | 6.1.1.-, 6.1.1.23 | MetaCyc_GJSR_287_MONOMER | -
MNXR55086_i: L-Aspartate:tRNA(Asp) ligase (AMP-forming) | ATP + L-aspartate(1-) + tRNA(Asp) <-> diphosphate(3-) + AMP + L-aspartyl-tRNA(Asn) | intracellular | 6.1.1.12, 6.1.1.23 | aspS [HQ1270A] or MetaCyc_GJSR_287_MONOMER | -
MNXR48610_i: L-Isoleucine:tRNA(Ile) ligase (AMP-forming) | H(+) + diphosphate(3-) + AMP + L-isoleucyl-tRNA(Ile) <-> L-isoleucine zwitterion + ATP + tRNA(Ile) | intracellular | 6.1.1.5 | ileS [HQ2671A] or MetaCyc_GJSR_1772_MONOMER | -
MNXR48609_i: L-Histidine:tRNA(His) ligase (AMP-forming) | H(+) + diphosphate(3-) + AMP + L-histidyl-tRNA(His) <-> L-histidine zwitterion + ATP + tRNA(His) | intracellular | 6.1.1.21 | hisS [HQ1107A] or MetaCyc_GJSR_121_MONOMER | -
MNXR48614_i: L-Phenylalanine:tRNA(Ala) ligase (AMP-forming) | H(+) + diphosphate(3-) + AMP + L-phenylalanyl-tRNA(Phe) <-> ATP + tRNA(Phe) + L-phenylalanine | intracellular | 6.1.1.20 | pheS [HQ1049A] or pheT [HQ1050A] or MetaCyc_GJSR_51_MONOMER or MetaCyc_GJSR_52_MONOMER | -
MNXR48603_i: L-Arginine:tRNA(Arg) ligase (AMP-forming) | 2 H(+) + diphosphate(3-) + AMP + Arg-tRNA(Arg) <-> ATP + L-argininium(1+) + tRNA(Arg) | intracellular | 6.1.1.19 | argS [HQ3239A] or MetaCyc_GJSR_2357_MONOMER | -
MNXR48608_i: glycine:tRNA(Gly) ligase (AMP-forming) | H(+) + diphosphate(3-) + AMP + glycyl-tRNA(Gly) <-> glycine + ATP + tRNA(Gly) | intracellular | 6.1.1.14 | glyS [HQ3709A] or MetaCyc_GJSR_2845_MONOMER | -
MNXR48615_i: L-Serine:tRNA(Ser) ligase (AMP-forming) | H(+) + diphosphate(3-) + AMP + L-seryl-tRNA(Ser) <-> ATP + L-serine + tRNA(Ser) | intracellular | 6.1.1.11 | serS [HQ3138A] or MetaCyc_GJSR_2256_MONOMER | -
MNXR60695_i: L-serine:tRNASec ligase (AMP-forming) | H(+) + ATP + L-serine + tRNA(Sec) <-> diphosphate(3-) + AMP + L-seryl-tRNA(Sec) | intracellular | 6.1.1.11 | serS [HQ3138A] or MetaCyc_GJSR_2256_MONOMER | -
MNXR48613_i: L-Methionine:tRNAMet ligase (AMP-forming) | H(+) + diphosphate(3-) + AMP + Met-tRNA(Met) <-> ATP + L-methionine zwitterion + tRNA(Met) | intracellular | 6.1.1.10 | metG [HQ1572A] or MetaCyc_GJSR_609_MONOMER | -
MNXR50045_i: L-Valine:tRNAVal ligase (AMP-forming) | H(+) + diphosphate(3-) + AMP + L-valyl-tRNA(Val) <-> L-valine zwitterion + ATP + tRNA(Val) | intracellular | 6.1.1.9 | HQ_RS00270 [HQ1051A] or MetaCyc_GJSR_53_MONOMER | -
MNXR39686_i: L-Alanine:tRNA(Ala) ligase (AMP-forming) | H(+) + diphosphate(3-) + AMP + Ala-tRNA(Ala) <-> ATP + L-alanine zwitterion + tRNA(Ala) | intracellular | 6.1.1.7 | HQ_RS09565 [HQ2873A] or alaS [HQ3670A] or MetaCyc_GJSR_1979_MONOMER or MetaCyc_GJSR_2807_MONOMER | -
MNXR55679_i: L-Lysine:tRNALys ligase (AMP-forming) | H(+) + ATP + L-lysinium(1+) + MNXM95609 <-> diphosphate(3-) + AMP + L-lysyl-tRNA(Lys) | intracellular | 6.1.1.6 | lysS [HQ1097A] or MetaCyc_GJSR_111_MONOMER | -
MNXR48611_i: L-Leucine:tRNA(Leu) ligase (AMP-forming) | H(+) + diphosphate(3-) + AMP + Leu-tRNA(Leu) <-> L-leucine zwitterion + ATP + tRNA(Leu) | intracellular | 6.1.1.4 | leuS [HQ2317A] or MetaCyc_GJSR_1404_MONOMER | -
MNXR48616_i: L-Threonine:tRNA(Thr) ligase (AMP-forming) | H(+) + diphosphate(3-) + AMP + L-threonyl-tRNA(Thr) <-> L-threonine zwitterion + ATP + tRNA(Thr) | intracellular | 6.1.1.3 | thrS [HQ2579A] or MetaCyc_GJSR_1681_MONOMER | -
MNXR48617_i: L-Tryptophan -tRNA(Trp) ligase (AMP-forming) | H(+) + diphosphate(3-) + AMP + L-tryptophyl-tRNA(Trp) <-> ATP + tRNA(Trp) + L-tryptophan zwitterion | intracellular | 6.1.1.2 | HQ_RS00255 [HQ1048A] or MetaCyc_GJSR_50_MONOMER | -
MNXR39679_i: L-Tyrosine:tRNA(Tyr) ligase (AMP-forming) | H(+) + diphosphate(3-) + AMP + L-tyrosyl-tRNA(Tyr) <-> ATP + L-tyrosine zwitterion + tRNA(Tyr) | intracellular | 6.1.1.1 | HQ_RS12255 [HQ3400A] or MetaCyc_GJSR_2534_MONOMER | -
MNXR39691_i: L-proline:tRNA(Pro) ligase (AMP-forming) | H(+) + diphosphate(3-) + AMP + L-prolyl-tRNA(Pro) <-> L-proline + ATP + tRNA(Pro) | intracellular | 6.1.1.15 | proS [HQ1715A] or MetaCyc_GJSR_757_MONOMER | -
MNXR59509_i: L-Glutamate:tRNA(Gln) ligase (AMP-forming) | H(+) + ATP + tRNA(Gln) + L-glutamate <-> diphosphate(3-) + AMP + L-glutamyl-tRNA(Glu) | intracellular | 6.1.1.24 | - | -